A KEGG organism pathway
Organism: Vagococcus carniphilus (Prokaryotes > Bacteria > Bacilli > Vagococcus)
The steps and any description are KEGG's general ones. This genome's genes are matched to them by orthology.
Only part of this genome's gene assignments is listed here.

[Reaction sequence 1]
1. Uroporphyrinogen III => Precorrin 2. 2 S-Adenosyl-L-methionine + Uroporphyrinogen III <=> 2 S-Adenosyl-L-homocysteine + Precorrin 2 (R03194, EC 2.1.1.107). Catalysed by uroporphyrinogen III methyltransferase / synthase: cobA (H9L18_11565).
2. Precorrin 2 => Sirohydrochlorin. Precorrin 2 + NAD+ <=> Sirohydrochlorin + NADH + H+ (R03947, EC 1.3.1.76). Catalysed by precorrin-2 dehydrogenase: H9L18_11520.
3. Sirohydrochlorin => Cobalt-sirohydrochlorin. Sirohydrochlorin + Cobalt ion <=> Cobalt-sirohydrochlorin + 2 H+ (R05807, EC 4.99.1.3). Catalysed by sirohydrochlorin cobaltochelatase: H9L18_11560.
4. Cobalt-sirohydrochlorin => Cobalt-factor III. Cobalt-sirohydrochlorin + S-Adenosyl-L-methionine <=> Cobalt-factor III + S-Adenosyl-L-homocysteine (R05808, EC 2.1.1.151). Catalysed by precorrin-2/cobalt-factor-2 C20-methyltransferase: H9L18_11555.
5. Cobalt-factor III => Cobalt-precorrin 4. S-Adenosyl-L-methionine + Cobalt-factor III + Reduced acceptor <=> S-Adenosyl-L-homocysteine + Cobalt-precorrin 4 + Acceptor (R11580, EC 2.1.1.272). Catalysed by precorrin-3B C17-methyltransferase / cobalt-factor III methyltransferase: cobJ (H9L18_11575).
6. Cobalt-precorrin 4 => Cobalt-precorrin 5A. Cobalt-precorrin 4 + S-Adenosyl-L-methionine <=> Cobalt-precorrin 5A + S-Adenosyl-L-homocysteine (R05810, EC 2.1.1.271). Catalysed by precorrin-4/cobalt-precorrin-4 C11-methyltransferase: H9L18_11585.
7. Cobalt-precorrin 5A => Cobalt-precorrin 5B. Cobalt-precorrin 5A + H2O <=> Cobalt-precorrin 5B + Acetaldehyde (R07772, EC 3.7.1.12). Catalysed by cobalt-precorrin 5A hydrolase: H9L18_11580.
8. Cobalt-precorrin 5B => Cobalt-precorrin 6. Cobalt-precorrin 5B + S-Adenosyl-L-methionine <=> Cobalt-precorrin 6 + S-Adenosyl-L-homocysteine (R07773, EC 2.1.1.195). Catalysed by cobalt-precorrin-5B (C1)-methyltransferase: H9L18_11600.
9. Cobalt-precorrin 6 => Cobalt-dihydro-precorrin 6. Cobalt-precorrin 6 + NADH + H+ <=> Cobalt-dihydro-precorrin 6 + NAD+ (R05812, EC 1.3.1.106). Catalysed by precorrin-6A/cobalt-precorrin-6A reductase: cobK (H9L18_11570).
10. Cobalt-dihydro-precorrin 6 => Cobalt-precorrin 7. Cobalt-dihydro-precorrin 6 + S-Adenosyl-L-methionine <=> Cobalt-precorrin 7 + S-Adenosyl-L-homocysteine + CO2 (R07774, EC 2.1.1.196). Catalysed by cobalt-precorrin-6B (C15)-methyltransferase: H9L18_11590.
11. Cobalt-precorrin 7 => Cobalt-precorrin 8. Cobalt-precorrin 7 + S-Adenosyl-L-methionine <=> Cobalt-precorrin 8 + S-Adenosyl-L-homocysteine (R07775, EC 2.1.1.289). Catalysed by cobalt-precorrin-7 (C5)-methyltransferase: H9L18_11595.
12. Cobalt-precorrin 8 <=> Cobyrinate (R05814, EC 5.4.99.60). Catalysed by precorrin-8X/cobalt-precorrin-8 methylmutase: H9L18_11605.
13. Cobyrinate => Cob(II)yrinate a,c diamide. Cobyrinate + 2 L-Glutamine + 2 ATP + 2 H2O <=> Cob(II)yrinate a,c diamide + 2 L-Glutamate + 2 ADP + 2 Orthophosphate (R05815, EC 6.3.5.11). Catalysed by cobyrinic acid a,c-diamide synthase: H9L18_11615.

[Reaction sequence 2]
1. Cob(II)yrinate a,c diamide => Adenosyl cobyrinate a,c diamide. 2 ATP + 2 Cob(II)yrinate a,c diamide + [Reduced NADPH---hemoprotein reductase] <=> 2 Triphosphate + 2 Adenosyl cobyrinate a,c diamide + [Oxidized NADPH---hemoprotein reductase] (R12184, EC 2.5.1.17). Catalysed by cob(I)alamin adenosyltransferase: H9L18_05425, H9L18_06460, H9L18_11525, H9L18_11730.
2. Adenosyl cobyrinate a,c diamide => Adenosyl cobyrinate hexaamide. Adenosyl cobyrinate a,c diamide + 4 L-Glutamine + 4 ATP + 4 H2O <=> Adenosyl cobyrinate hexaamide + 4 L-Glutamate + 4 Orthophosphate + 4 ADP (R05225, EC 6.3.5.10). Catalysed by adenosylcobyric acid synthase: H9L18_11530.
3. Adenosyl cobyrinate hexaamide => Adenosyl cobinamide. ATP + Adenosyl cobyrinate hexaamide + (R)-1-Aminopropan-2-ol <=> ADP + Orthophosphate + Adenosyl cobinamide (R07302, EC 6.3.1.10). Catalysed by adenosylcobinamide-phosphate synthase: cobD (H9L18_11610).
4. Adenosyl cobinamide => Adenosyl cobinamide phosphate. Adenosyl cobinamide + ATP <=> Adenosyl cobinamide phosphate + ADP (R05221, EC 2.7.1.156). Catalysed by adenosylcobinamide kinase / adenosylcobinamide-phosphate guanylyltransferase: cobU (H9L18_11485). Alternatively: Adenosyl cobinamide + GTP <=> Adenosyl cobinamide phosphate + GDP (R06558, EC 2.7.1.156). Catalysed by adenosylcobinamide kinase / adenosylcobinamide-phosphate guanylyltransferase: cobU.
Alternative to steps 3-4: Adenosyl cobyrinate hexaamide => Adenosyl cobinamide phosphate. Adenosyl cobyrinate hexaamide + D-1-Aminopropan-2-ol O-phosphate + ATP <=> Adenosyl cobinamide phosphate + ADP + Orthophosphate (R06529, EC 6.3.1.10). Catalysed by adenosylcobinamide-phosphate synthase: cobD.
5. Adenosyl cobinamide phosphate => Adenosine-GDP-cobinamide. Adenosyl cobinamide phosphate + GTP <=> Adenosine-GDP-cobinamide + Diphosphate (R05222, EC 2.7.7.62). Catalysed by adenosylcobinamide kinase / adenosylcobinamide-phosphate guanylyltransferase: cobU.
6. New starting compound: Dimethylbenzimidazole => N1-(5-Phospho-alpha-D-ribosyl)-5,6-dimethylbenzimidazole. Nicotinate D-ribonucleotide + Dimethylbenzimidazole <=> Nicotinate + N1-(5-Phospho-alpha-D-ribosyl)-5,6-dimethylbenzimidazole + H+ (R04148, EC 2.4.2.21). Catalysed by nicotinate-nucleotide--dimethylbenzimidazole phosphoribosyltransferase: cobT (H9L18_09000).
7. N1-(5-Phospho-alpha-D-ribosyl)-5,6-dimethylbenzimidazole => alpha-Ribazole. N1-(5-Phospho-alpha-D-ribosyl)-5,6-dimethylbenzimidazole + H2O <=> alpha-Ribazole + Orthophosphate (R04594, EC 3.1.3.73). Catalysed by alpha-ribazole phosphatase: H9L18_11475.
8. Adenosine-GDP-cobinamide + alpha-Ribazole => Cobamide coenzyme. Cobamide coenzyme + GMP <=> Adenosine-GDP-cobinamide + alpha-Ribazole (R05223, EC 2.7.8.26). Catalysed by adenosylcobinamide-GDP ribazoletransferase: cobS (H9L18_11480).

[Reaction sequence 3]
1. Pantothenate => D-4'-Phosphopantothenate. ATP + Pantothenate <=> ADP + D-4'-Phosphopantothenate (R03018, EC 2.7.1.33). Catalysed by type I pantothenate kinase: H9L18_06315, H9L18_13455.
2. D-4'-Phosphopantothenate => (R)-4'-Phosphopantothenoyl-L-cysteine. CTP + D-4'-Phosphopantothenate + L-Cysteine <=> CMP + Diphosphate + (R)-4'-Phosphopantothenoyl-L-cysteine (R04231, EC 6.3.2.5). Catalysed by phosphopantothenate---cysteine ligase (CTP): coaB (H9L18_02305).
3. (R)-4'-Phosphopantothenoyl-L-cysteine => Pantetheine 4'-phosphate. (R)-4'-Phosphopantothenoyl-L-cysteine <=> Pantetheine 4'-phosphate + CO2 (R03269, EC 4.1.1.36). Catalysed by phosphopantothenoylcysteine decarboxylase: H9L18_02300.
4. Pantetheine 4'-phosphate => Dephospho-CoA. ATP + Pantetheine 4'-phosphate <=> Diphosphate + Dephospho-CoA (R03035, EC 2.7.7.3). Catalysed by pantetheine-phosphate adenylyltransferase: coaD (H9L18_06830).
5. Dephospho-CoA => CoA. ATP + Dephospho-CoA <=> ADP + CoA (R00130, EC 2.7.1.24). Catalysed by dephospho-CoA kinase: H9L18_08760.

[Reaction sequence 4]
1. Tetrahydrofolate => 5,10-Methylenetetrahydrofolate. 5,10-Methylenetetrahydrofolate + Glycine + H2O <=> Tetrahydrofolate + L-Serine (R00945, EC 2.1.2.1). Catalysed by glycine hydroxymethyltransferase: H9L18_10010.
2. 5,10-Methylenetetrahydrofolate <=> 5,10-Methenyltetrahydrofolate. 5,10-Methylenetetrahydrofolate + NADP+ <=> 5,10-Methenyltetrahydrofolate + NADPH (R01220, EC 1.5.1.5). Catalysed by methylenetetrahydrofolate dehydrogenase (NADP+) / methenyltetrahydrofolate cyclohydrolase: H9L18_03135, H9L18_07180.
3. 5,10-Methenyltetrahydrofolate <=> 10-Formyltetrahydrofolate. 5,10-Methenyltetrahydrofolate + H2O <=> 10-Formyltetrahydrofolate + H+ (R01655, EC 3.5.4.9). Catalysed by methylenetetrahydrofolate dehydrogenase (NADP+) / methenyltetrahydrofolate cyclohydrolase: H9L18_03135, H9L18_07180; methenyltetrahydrofolate cyclohydrolase: H9L18_10735.
4. 10-Formyltetrahydrofolate => Tetrahydrofolate. Tetrahydrofolate + Formate + ATP <=> ADP + Orthophosphate + 10-Formyltetrahydrofolate (R00943, EC 6.3.4.3). Catalysed by formate--tetrahydrofolate ligase: H9L18_10730.

[Reaction sequence 5 (genes listed for only part of it)]
1. L-Glutamate => L-Glutamyl-tRNA(Glu). tRNA(Glu) + L-Glutamate + ATP <=> L-Glutamyl-tRNA(Glu) + Diphosphate + AMP (R05578, EC 6.1.1.24). Catalysed by nondiscriminating glutamyl-tRNA synthetase: H9L18_13350.
2. L-Glutamyl-tRNA(Glu) => (S)-4-Amino-5-oxopentanoate. L-Glutamyl-tRNA(Glu) + NADPH + H+ <=> (S)-4-Amino-5-oxopentanoate + tRNA(Glu) + NADP+ (R04109, EC 1.2.1.70). Catalysed by glutamyl-tRNA reductase: H9L18_11515.
3. (S)-4-Amino-5-oxopentanoate => 5-Aminolevulinate. 5-Aminolevulinate <=> (S)-4-Amino-5-oxopentanoate (R02272, EC 5.4.3.8). Catalysed by glutamate-1-semialdehyde 2,1-aminomutase: hemL (H9L18_11495).
4. 5-Aminolevulinate => Porphobilinogen. 2 5-Aminolevulinate <=> Porphobilinogen + 2 H2O (R00036, EC 4.2.1.24). Catalysed by porphobilinogen synthase: hemB (H9L18_11500).
5. Porphobilinogen => Hydroxymethylbilane. 4 Porphobilinogen + H2O <=> Hydroxymethylbilane + 4 Ammonia (R00084, EC 2.5.1.61). Catalysed by hydroxymethylbilane synthase: hemC (H9L18_11510).
6. Hydroxymethylbilane => Uroporphyrinogen III. Hydroxymethylbilane <=> Uroporphyrinogen III + H2O (R03165, EC 4.2.1.75). Catalysed by uroporphyrinogen-III synthase: H9L18_11505; uroporphyrinogen III methyltransferase / synthase: cobA.
7. Uroporphyrinogen III => Coproporphyrinogen III. Reaction R03197.
8. Coproporphyrinogen III => Protoporphyrinogen IX. Coproporphyrinogen III + 2 S-Adenosyl-L-methionine <=> Protoporphyrinogen IX + 2 CO2 + 2 L-Methionine + 2 5'-Deoxyadenosine (R06895, EC 1.3.98.3). Catalysed by oxygen-independent coproporphyrinogen III oxidase: H9L18_07025.
9. Protoporphyrinogen IX => Protoporphyrin. Protoporphyrinogen IX + 3 Quinone <=> Protoporphyrin + 3 Hydroquinone (R09489, EC 1.3.5.3). Catalysed by menaquinone-dependent protoporphyrinogen oxidase: hemG (H9L18_13760).
10. Protoporphyrin => Heme. Reaction R00310.

[Reaction sequence 6 (genes listed for only part of it)]
1. Uroporphyrinogen III => Precorrin 2. Reaction R03194 (cobA), as in step 1 of reaction sequence 1.
2. Precorrin 2 => Precorrin 3A. S-Adenosyl-L-methionine + Precorrin 2 <=> S-Adenosyl-L-homocysteine + Precorrin 3A + H+ (R03948, EC 2.1.1.130). Catalysed by precorrin-2/cobalt-factor-2 C20-methyltransferase: H9L18_11555.
3. Precorrin 3A => Precorrin 3B. Reaction R05217.
4. Precorrin 3B => Precorrin 4. S-Adenosyl-L-methionine + Precorrin 3B <=> S-Adenosyl-L-homocysteine + Precorrin 4 (R05180, EC 2.1.1.131). Catalysed by precorrin-3B C17-methyltransferase / cobalt-factor III methyltransferase: cobJ.
5. Precorrin 4 => Precorrin 5. S-Adenosyl-L-methionine + Precorrin 4 <=> S-Adenosyl-L-homocysteine + Precorrin 5 (R05181, EC 2.1.1.133). Catalysed by precorrin-4/cobalt-precorrin-4 C11-methyltransferase: H9L18_11585.
6. Precorrin 5 => Precorrin 6X. Reaction R05219.
7. Precorrin 6X => Precorrin 6Y. Precorrin 6Y + NADP+ <=> Precorrin 6X + NADPH + H+ (R05150, EC 1.3.1.54). Catalysed by precorrin-6A/cobalt-precorrin-6A reductase: cobK.
8. Precorrin 6Y => Precorrin 8X. Reaction R05149.
9. Precorrin 8X <=> Hydrogenobyrinate (R05177, EC 5.4.99.61). Catalysed by precorrin-8X/cobalt-precorrin-8 methylmutase: H9L18_11605.
10. Hydrogenobyrinate => Hydrogenobyrinate a,c diamide. Hydrogenobyrinate + 2 L-Glutamine + 2 ATP + 2 H2O <=> Hydrogenobyrinate a,c diamide + 2 Orthophosphate + 2 L-Glutamate + 2 ADP (R05224, EC 6.3.5.9). Catalysed by cobyrinic acid a,c-diamide synthase: H9L18_11615.
11. Hydrogenobyrinate a,c diamide => Cob(II)yrinate a,c diamide. Reaction R05227.

[Reaction sequence 7 (genes listed for only part of it)]
1. Malonyl-[acyl-carrier protein] => Malonyl-[acp] methyl ester. Reaction R09543.
2. Malonyl-[acp] methyl ester => 3-Ketoglutaryl-[acp] methyl ester. Malonyl-[acp] methyl ester + Malonyl-[acyl-carrier protein] <=> 3-Ketoglutaryl-[acp] methyl ester + CO2 + Acyl-carrier protein (R10115, EC 2.3.1.179). Catalysed by 3-oxoacyl-[acyl-carrier-protein] synthase II: fabF (H9L18_09135).
3. 3-Ketoglutaryl-[acp] methyl ester => 3-Hydroxyglutaryl-[acp] methyl ester. 3-Ketoglutaryl-[acp] methyl ester + NADPH + H+ <=> 3-Hydroxyglutaryl-[acp] methyl ester + NADP+ (R10116, EC 1.1.1.100). Catalysed by 3-oxoacyl-[acyl-carrier protein] reductase: fabG (H9L18_09140).
4. 3-Hydroxyglutaryl-[acp] methyl ester => Enoylglutaryl-[acp] methyl ester. 3-Hydroxyglutaryl-[acp] methyl ester <=> Enoylglutaryl-[acp] methyl ester + H2O (R10117, EC 4.2.1.59). Catalysed by 3-hydroxyacyl-[acyl-carrier-protein] dehydratase: fabZ (H9L18_09125).
5. Enoylglutaryl-[acp] methyl ester => Glutaryl-[acp] methyl ester. Reaction R10118.
6. Glutaryl-[acp] methyl ester => 3-Ketopimeloyl-[acp] methyl ester. Glutaryl-[acp] methyl ester + Malonyl-[acyl-carrier protein] <=> 3-Ketopimeloyl-[acp] methyl ester + CO2 + Acyl-carrier protein (R10119, EC 2.3.1.179). Catalysed by 3-oxoacyl-[acyl-carrier-protein] synthase II: fabF.
7. 3-Ketopimeloyl-[acp] methyl ester => 3-Hydroxypimeloyl-[acp] methyl ester. 3-Ketopimeloyl-[acp] methyl ester + NADPH + H+ <=> 3-Hydroxypimeloyl-[acp] methyl ester + NADP+ (R10120, EC 1.1.1.100). Catalysed by 3-oxoacyl-[acyl-carrier protein] reductase: fabG.
8. 3-Hydroxypimeloyl-[acp] methyl ester => Enoylpimeloyl-[acp] methyl ester. 3-Hydroxypimeloyl-[acp] methyl ester <=> Enoylpimeloyl-[acp] methyl ester + H2O (R10121, EC 4.2.1.59). Catalysed by 3-hydroxyacyl-[acyl-carrier-protein] dehydratase: fabZ.
9. Enoylpimeloyl-[acp] methyl ester => Pimeloyl-[acyl-carrier protein] methyl ester. Reaction R10122.
10. Pimeloyl-[acyl-carrier protein] methyl ester => Pimeloyl-[acyl-carrier protein]. Reaction R09725.

[Reaction sequence 8 (genes listed for only part of it)]
1. IMP => N6-(1,2-Dicarboxyethyl)-AMP. GTP + IMP + L-Aspartate <=> GDP + Orthophosphate + N6-(1,2-Dicarboxyethyl)-AMP (R01135, EC 6.3.4.4). Catalysed by adenylosuccinate synthase: H9L18_00685.
2. N6-(1,2-Dicarboxyethyl)-AMP => AMP. N6-(1,2-Dicarboxyethyl)-AMP <=> Fumarate + AMP (R01083, EC 4.3.2.2). Catalysed by adenylosuccinate lyase: purB (H9L18_10645).
3. AMP => ADP. ATP + AMP <=> 2 ADP (R00127, EC 2.7.4.3). Catalysed by adenylate kinase: H9L18_01175.
4. ADP => ATP. Reaction R00331.

[Reaction sequence 9 (genes listed for only part of it)]
1. UMP <=> UDP. ATP + UMP <=> ADP + UDP (R00158, EC 2.7.4.22). Catalysed by uridylate kinase: H9L18_06925.
2. UDP <=> UTP. Reaction R00156.
3. UTP => CTP. ATP + UTP + Ammonia <=> ADP + Orthophosphate + CTP (R00571, EC 6.3.4.2). Catalysed by CTP synthase: H9L18_10265. Alternatively: ATP + UTP + L-Glutamine + H2O <=> ADP + Orthophosphate + CTP + L-Glutamate (R00573, EC 6.3.4.2). Catalysed by CTP synthase: H9L18_10265.
4. CTP <=> CDP. Reaction R00570.

[Reaction sequence 10]
1. L-Glutamate => gamma-L-Glutamyl-L-cysteine. ATP + L-Glutamate + L-Cysteine <=> ADP + Orthophosphate + gamma-L-Glutamyl-L-cysteine (R00894, EC 6.3.2.2). Catalysed by glutamate---cysteine ligase: gshAB (H9L18_02040).
2. gamma-L-Glutamyl-L-cysteine => Glutathione. ATP + gamma-L-Glutamyl-L-cysteine + Glycine <=> ADP + Orthophosphate + Glutathione (R00497, EC 6.3.2.3). Catalysed by glutamate---cysteine ligase / glutathione synthase: gshAB.

[Further reactions]
Riboflavin => FMN. ATP + Riboflavin <=> ADP + FMN (R00549, EC 2.7.1.26). Catalysed by riboflavin kinase / FMN adenylyltransferase: ribF (H9L18_07020).
FMN => FAD. ATP + FMN <=> Diphosphate + FAD (R00161, EC 2.7.7.2). Catalysed by riboflavin kinase / FMN adenylyltransferase: ribF.
Adenylyl-[sulfur-carrier protein] => Thiocarboxy-[sulfur-carrier protein]. [Enzyme]-S-sulfanylcysteine + Adenylyl-[sulfur-carrier protein] + Reduced acceptor <=> AMP + Thiocarboxy-[sulfur-carrier protein] + [Enzyme]-cysteine + Acceptor (R07461, EC 2.8.1.4). Catalysed by tRNA uracil 4-sulfurtransferase: thiI (H9L18_03525).
4-Amino-2-methyl-5-(phosphooxymethyl)pyrimidine => 4-Amino-5-hydroxymethyl-2-methylpyrimidine diphosphate. ATP + 4-Amino-2-methyl-5-(phosphooxymethyl)pyrimidine <=> ADP + 4-Amino-5-hydroxymethyl-2-methylpyrimidine diphosphate (R04509, EC 2.7.4.7). Catalysed by hydroxymethylpyrimidine/phosphomethylpyrimidine kinase: H9L18_10300, thiD (H9L18_11350).
4-Amino-5-hydroxymethyl-2-methylpyrimidine diphosphate + 2-(2-Carboxy-4-methylthiazol-5-yl)ethyl phosphate => Thiamin monophosphate. 4-Amino-5-hydroxymethyl-2-methylpyrimidine diphosphate + 2-(2-Carboxy-4-methylthiazol-5-yl)ethyl phosphate <=> Thiamin monophosphate + Diphosphate + CO2 (R10712, EC 2.5.1.3). Catalysed by thiamine-phosphate pyrophosphorylase: thiE (H9L18_11355).
1,4-Dihydroxy-2-naphthoate + all-trans-Polyprenyl diphosphate => Demethylmenaquinol. all-trans-Polyprenyl diphosphate + 1,4-Dihydroxy-2-naphthoate <=> Demethylmenaquinol + Diphosphate + CO2 (R10757, EC 2.5.1.74). Catalysed by 1,4-dihydroxy-2-naphthoate polyprenyltransferase: menA (H9L18_00615), H9L18_14510.
3-Hydroxy-L-kynurenine => 3-Hydroxyanthranilate. 3-Hydroxy-L-kynurenine + H2O <=> 3-Hydroxyanthranilate + L-Alanine (R02668, EC 3.7.1.3). Catalysed by kynureninase: kynU (H9L18_05750).
Nicotinate D-ribonucleotide => Deamino-NAD+. ATP + Nicotinate D-ribonucleotide <=> Diphosphate + Deamino-NAD+ (R03005, EC 2.7.7.18). Catalysed by nicotinate-nucleotide adenylyltransferase: H9L18_10550.
Deamino-NAD+ => NAD+. ATP + Deamino-NAD+ + Ammonia <=> AMP + Diphosphate + NAD+ (R00189, EC 6.3.1.5). Catalysed by NAD+ synthase: nadE (H9L18_05710).
D-Fructose 6-phosphate => D-Mannose 6-phosphate. D-Mannose 6-phosphate <=> D-Fructose 6-phosphate (R00772, EC 5.3.1.8). Catalysed by mannose-6-phosphate isomerase: manA (H9L18_09800).
7,8-Dihydroneopterin => 6-(Hydroxymethyl)-7,8-dihydropterin. 7,8-Dihydroneopterin <=> Glycolaldehyde + 6-(Hydroxymethyl)-7,8-dihydropterin (R03504, EC 4.1.2.25). Catalysed by 7,8-dihydroneopterin aldolase/epimerase/oxygenase: folB (H9L18_06350).
6-(Hydroxymethyl)-7,8-dihydropterin => Dihydropteroate. 6-(Hydroxymethyl)-7,8-dihydropterin + 4-Aminobenzoate <=> Dihydropteroate + H2O (R03066, EC 2.5.1.15). Catalysed by dihydropteroate synthase: folP (H9L18_06370).
6-Hydroxymethyl-7,8-dihydropterin diphosphate => Dihydropteroate. 6-Hydroxymethyl-7,8-dihydropterin diphosphate + 4-Aminobenzoate <=> Diphosphate + Dihydropteroate (R03067, EC 2.5.1.15). Catalysed by dihydropteroate synthase: folP.
Dihydropteroate => Dihydrofolate. ATP + Dihydropteroate + L-Glutamate <=> ADP + Orthophosphate + Dihydrofolate (R02237, EC 6.3.2.12, 6.3.2.17). Catalysed by dihydrofolate synthase / folylpolyglutamate synthase: H9L18_03545.
Dihydrofolate <=> Tetrahydrofolate. Tetrahydrofolate + NAD+ <=> Dihydrofolate + NADH + H+ (R00936, EC 1.5.1.3). Catalysed by dihydrofolate reductase: H9L18_07880.
Dihydrofolate <=> Tetrahydrofolate. Tetrahydrofolate + NADP+ <=> Dihydrofolate + NADPH + H+ (R00939, EC 1.5.1.3). Catalysed by dihydrofolate reductase: H9L18_07880.
D-Glucose 1-phosphate => UDP-glucose. UTP + D-Glucose 1-phosphate <=> Diphosphate + UDP-glucose (R00289, EC 2.7.7.9). Catalysed by UTP--glucose-1-phosphate uridylyltransferase: galU (H9L18_03910), galU (H9L18_05540).
2-Dehydropantoate => (R)-Pantoate. (R)-Pantoate + NADP+ <=> 2-Dehydropantoate + NADPH + H+ (R02472, EC 1.1.1.169). Catalysed by 2-dehydropantoate 2-reductase: H9L18_06130, H9L18_06140.
Thiamine => Thiamin diphosphate. ATP + Thiamine <=> AMP + Thiamin diphosphate (R00619, EC 2.7.6.2). Catalysed by thiamine pyrophosphokinase: H9L18_01850.
L-Glutamine => Carbamoyl phosphate. 2 ATP + L-Glutamine + HCO3- + H2O <=> 2 ADP + Orthophosphate + L-Glutamate + Carbamoyl phosphate (R00575, EC 6.3.5.5). Catalysed by carbamoyl-phosphate synthase large subunit: carB (H9L18_08575); carbamoyl-phosphate synthase small subunit: carA (H9L18_08580).
Carbamoyl phosphate => N-Carbamoyl-L-aspartate. Carbamoyl phosphate + L-Aspartate <=> Orthophosphate + N-Carbamoyl-L-aspartate (R01397, EC 2.1.3.2). Catalysed by aspartate carbamoyltransferase catalytic subunit: H9L18_08590.
N-Carbamoyl-L-aspartate => (S)-Dihydroorotate. (S)-Dihydroorotate + H2O <=> N-Carbamoyl-L-aspartate (R01993, EC 3.5.2.3). Catalysed by dihydroorotase: H9L18_08585, H9L18_09910.
(S)-Dihydroorotate => Orotate. (S)-Dihydroorotate + NAD+ <=> Orotate + H+ + NADH (R01869, EC 1.3.1.14). Catalysed by dihydroorotate dehydrogenase electron transfer subunit: H9L18_08570; dihydroorotate dehydrogenase (NAD+) catalytic subunit: H9L18_08565.
L-Valine <=> 3-Methyl-2-oxobutanoic acid. L-Valine + 2-Oxoglutarate <=> 3-Methyl-2-oxobutanoic acid + L-Glutamate (R01214, EC 2.6.1.42). Catalysed by branched-chain amino acid aminotransferase: H9L18_10475.
3-Aminopropanal => beta-Alanine. 3-Aminopropanal + NAD+ + H2O <=> beta-Alanine + NADH + H+ (R00904, EC 1.2.1.3). Catalysed by aldehyde dehydrogenase (NAD+): H9L18_05675, H9L18_06680.
Dihydrolipoylprotein => Enzyme N6-(dihydrolipoyl)lysine. Dihydrolipoylprotein + Lipoyl-carrier protein E2 <=> Glycine cleavage system H + Enzyme N6-(dihydrolipoyl)lysine (R12432, EC 2.3.1.204). Catalysed by lipoyl-[GcvH]:protein N-lipoyltransferase: H9L18_05655.
GTP => 7,8-Dihydroneopterin 3'-triphosphate. GTP + H2O <=> 7,8-Dihydroneopterin 3'-triphosphate + Formate (R00424, EC 3.5.4.16). Catalysed by GTP cyclohydrolase IA: folE (H9L18_06360).
4-Methyl-5-(2-phosphooxyethyl)thiazole + 4-Amino-5-hydroxymethyl-2-methylpyrimidine diphosphate => Thiamin monophosphate. 4-Amino-5-hydroxymethyl-2-methylpyrimidine diphosphate + 4-Methyl-5-(2-phosphooxyethyl)thiazole <=> Diphosphate + Thiamin monophosphate (R03223, EC 2.5.1.3). Catalysed by thiamine-phosphate pyrophosphorylase: thiE.
NAD+ => NADP+. ATP + NAD+ <=> ADP + NADP+ (R00104, EC 2.7.1.23). Catalysed by NAD+ kinase: H9L18_02875.
Dihydrofolate <=> Folate. Dihydrofolate + NAD+ <=> Folate + NADH + H+ (R02235, EC 1.5.1.3). Catalysed by dihydrofolate reductase: H9L18_07880.
Folate => Tetrahydrofolate. Tetrahydrofolate + 2 NAD+ <=> Folate + 2 NADH + 2 H+ (R00937, EC 1.5.1.3). Catalysed by dihydrofolate reductase: H9L18_07880.
Tetrahydrofolate <=> THF-L-glutamate. ATP + Tetrahydrofolate + L-Glutamate <=> ADP + Orthophosphate + THF-L-glutamate (R00942, EC 6.3.2.17). Catalysed by dihydrofolate synthase / folylpolyglutamate synthase: H9L18_03545.
Folate => Tetrahydrofolate. Tetrahydrofolate + 2 NADP+ <=> Folate + 2 NADPH + 2 H+ (R00940, EC 1.5.1.3). Catalysed by dihydrofolate reductase: H9L18_07880.
Dihydrofolate <=> Folate. Dihydrofolate + NADP+ <=> Folate + NADPH + H+ (R02236, EC 1.5.1.3). Catalysed by dihydrofolate reductase: H9L18_07880.
Thiamine => 5-(2-Hydroxyethyl)-4-methylthiazole + 4-Amino-5-hydroxymethyl-2-methylpyrimidine. Thiamine + H2O <=> 4-Amino-5-hydroxymethyl-2-methylpyrimidine + 5-(2-Hydroxyethyl)-4-methylthiazole + H+ (R02133, EC 3.5.99.2). Catalysed by thiaminase (transcriptional activator TenA): tenA (H9L18_11370).
4-Amino-5-hydroxymethyl-2-methylpyrimidine => 4-Amino-2-methyl-5-(phosphooxymethyl)pyrimidine. ATP + 4-Amino-5-hydroxymethyl-2-methylpyrimidine <=> ADP + 4-Amino-2-methyl-5-(phosphooxymethyl)pyrimidine (R03471, EC 2.7.1.49). Catalysed by hydroxymethylpyrimidine/phosphomethylpyrimidine kinase: H9L18_10300, thiD.
5-(2-Hydroxyethyl)-4-methylthiazole => 4-Methyl-5-(2-phosphooxyethyl)thiazole. ATP + 5-(2-Hydroxyethyl)-4-methylthiazole <=> ADP + 4-Methyl-5-(2-phosphooxyethyl)thiazole (R04448, EC 2.7.1.50). Catalysed by hydroxyethylthiazole kinase: H9L18_11360.
Enzyme N6-(dihydrolipoyl)lysine <=> Enzyme N6-(lipoyl)lysine. Enzyme N6-(dihydrolipoyl)lysine + NAD+ <=> Enzyme N6-(lipoyl)lysine + NADH + H+ (R07618, EC 1.8.1.4). Catalysed by dihydrolipoyl dehydrogenase: lpdA (H9L18_04705), lpdA (H9L18_06100), lpdA (H9L18_10275).
Pyridoxal <=> Pyridoxal phosphate. ATP + Pyridoxal <=> ADP + Pyridoxal phosphate (R00174, EC 2.7.1.35). Catalysed by pyridoxine kinase: H9L18_03395, thiD (H9L18_06030).
L-Methionine => S-Adenosyl-L-methionine. Orthophosphate + Diphosphate + S-Adenosyl-L-methionine <=> ATP + L-Methionine + H2O (R00177, EC 2.5.1.6). Catalysed by S-adenosylmethionine synthetase: H9L18_00495.
Nicotinate => Nicotinate D-ribonucleotide. Nicotinate D-ribonucleotide + Diphosphate + ADP + Orthophosphate <=> Nicotinate + 5-Phospho-alpha-D-ribose 1-diphosphate + ATP + H2O + H+ (R01724, EC 6.3.4.21). Catalysed by nicotinate phosphoribosyltransferase: H9L18_03080.
Cob(I)alamin => Cobamide coenzyme. ATP + Cob(I)alamin <=> Triphosphate + Cobamide coenzyme (R01492, EC 2.5.1.154, 2.5.1.17). Catalysed by cob(I)alamin adenosyltransferase: H9L18_05425, H9L18_06460, H9L18_11525, H9L18_11730; ethanolamine utilization cobalamin adenosyltransferase: H9L18_11670.
Pyridoxine <=> Pyridoxine phosphate. ATP + Pyridoxine <=> ADP + Pyridoxine phosphate (R01909, EC 2.7.1.35). Catalysed by pyridoxine kinase: H9L18_03395, thiD.
L-Cysteine => [Enzyme]-S-sulfanylcysteine. [Enzyme]-cysteine + L-Cysteine <=> [Enzyme]-S-sulfanylcysteine + L-Alanine (R07460, EC 2.8.1.7). Catalysed by cysteine desulfurase: H9L18_03520, H9L18_06625.
Octanoic acid => [Lipoyl-carrier protein E2]-N6-octanoyl-L-lysine. ATP + Octanoic acid + Lipoyl-carrier protein E2 <=> [Lipoyl-carrier protein E2]-N6-octanoyl-L-lysine + AMP + Diphosphate (R12429, EC 6.3.1.20). Catalysed by lipoate---protein ligase: H9L18_12860, H9L18_12975.
7,8-Dihydrobiopterin => Tetrahydrobiopterin. Tetrahydrobiopterin + NADP+ <=> 7,8-Dihydrobiopterin + NADPH + H+ (R11765, EC 1.5.1.3). Catalysed by dihydrofolate reductase: H9L18_07880.
THF-polyglutamate <=> THF-polyglutamate. ATP + THF-polyglutamate(n) + L-Glutamate <=> ADP + Orthophosphate + THF-polyglutamate(n+1) (R04241, EC 6.3.2.17). Catalysed by dihydrofolate synthase / folylpolyglutamate synthase: H9L18_03545.

[Other genes on the map]
folK (H9L18_06355): 2-amino-4-hydroxy-6-hydroxymethyldihydropteridine diphosphokinase [K00950; EC 2.7.6.3]

The pathway described above: Biosynthesis of cofactors - Vagococcus carniphilus
KEGG pathway vcp01240
Class: Pathway map

[Modules complete in this genome]
C1-unit interconversion, prokaryotes (M00140)
Coenzyme A biosynthesis, pantothenate => CoA (M00120)
Cobalamin biosynthesis, cobyrinate a,c-diamide => cobalamin (M00122)
Cobalamin biosynthesis, anaerobic, uroporphyrinogen III => sirohydrochlorin => cobyrinate a,c-diamide (M00924)
